A KEGG organism pathway
Organism: Mycolicibacterium neoaurum VKM Ac-1815D (Prokaryotes > Bacteria > Actinomycetota > Mycolicibacterium) (part 1 of 3)
Projected from a reference pathway through KEGG orthologs, so not all of it need apply to this organism.

Reaction sequence 1:
(1) beta-D-Glucose 6-phosphate <=> D-Glucono-1,5-lactone 6-phosphate. beta-D-Glucose 6-phosphate + NADP+ <=> D-Glucono-1,5-lactone 6-phosphate + NADPH + H+ (R02736, EC 1.1.1.363, 1.1.1.49). Catalysed by glucose-6-phosphate 1-dehydrogenase: D174_04045, D174_13255. Alternatively: beta-D-Glucose 6-phosphate + NAD+ <=> D-Glucono-1,5-lactone 6-phosphate + NADH + H+ (R10907, EC 1.1.1.363). Catalysed by glucose-6-phosphate 1-dehydrogenase: D174_04045, D174_13255.
(2) D-Glucono-1,5-lactone 6-phosphate <=> 6-Phospho-D-gluconate. D-Glucono-1,5-lactone 6-phosphate + H2O <=> 6-Phospho-D-gluconate (R02035, EC 3.1.1.31). Catalysed by 6-phosphogluconolactonase: D174_13245.
(3) 6-Phospho-D-gluconate <=> D-Ribulose 5-phosphate. 6-Phospho-D-gluconate + NADP+ <=> D-Ribulose 5-phosphate + CO2 + NADPH + H+ (R01528, EC 1.1.1.44). Catalysed by 6-phosphogluconate dehydrogenase: D174_02170, D174_15770. Alternatively: 6-Phospho-D-gluconate + NAD+ <=> D-Ribulose 5-phosphate + CO2 + NADH + H+ (R10221, EC 1.1.1.343). Catalysed by 6-phosphogluconate dehydrogenase: D174_02170, D174_15770.
(4) D-Ribulose 5-phosphate <=> D-Xylulose 5-phosphate (R01529, EC 5.1.3.1). Catalysed by ribulose-phosphate 3-epimerase: D174_13030.
(5) From the product of step 3: D-Ribulose 5-phosphate <=> D-Ribose 5-phosphate. D-Ribose 5-phosphate <=> D-Ribulose 5-phosphate (R01056, EC 5.3.1.6). Catalysed by ribose 5-phosphate isomerase B: D174_03545, D174_19515.
(6) D-Ribose 5-phosphate + D-Xylulose 5-phosphate <=> Sedoheptulose 7-phosphate + D-Glyceraldehyde 3-phosphate. Sedoheptulose 7-phosphate + D-Glyceraldehyde 3-phosphate <=> D-Ribose 5-phosphate + D-Xylulose 5-phosphate (R01641, EC 2.2.1.1). Catalysed by transketolase: D174_03515, D174_03520, D174_13265.
(7) Sedoheptulose 7-phosphate + D-Glyceraldehyde 3-phosphate <=> D-Erythrose 4-phosphate + D-Fructose 6-phosphate (R08575, EC 2.2.1.2). Catalysed by transaldolase: D174_13260.
(8) D-Erythrose 4-phosphate + D-Xylulose 5-phosphate <=> D-Fructose 6-phosphate + D-Glyceraldehyde 3-phosphate. D-Fructose 6-phosphate + D-Glyceraldehyde 3-phosphate <=> D-Erythrose 4-phosphate + D-Xylulose 5-phosphate (R01067, EC 2.2.1.1). Catalysed by transketolase: D174_03515, D174_03520, D174_13265.
(9) D-Fructose 6-phosphate <=> alpha-D-Glucose 6-phosphate. alpha-D-Glucose 6-phosphate <=> D-Fructose 6-phosphate (R13199, EC 5.3.1.9). Catalysed by glucose-6-phosphate isomerase: D174_22555.
(10) alpha-D-Glucose 6-phosphate <=> beta-D-Glucose 6-phosphate (R02739, EC 5.3.1.9). Catalysed by glucose-6-phosphate isomerase: D174_22555.

Reaction sequence 2 (genes listed for only part of it):
(1) Oxaloacetate + Propanoyl-CoA <=> 2-Methylcitrate. 2-Methylcitrate + CoA <=> Propanoyl-CoA + Oxaloacetate + H2O (R00931, EC 2.3.3.5). Catalysed by 2-methylcitrate synthase: D174_03925.
(2) 2-Methylcitrate <=> 2-Methyl-trans-aconitate. Reaction R11263. No gene is listed for this step.
(3) 2-Methyl-trans-aconitate <=> (Z)-But-2-ene-1,2,3-tricarboxylate. Reaction R11264. No gene is listed for this step.
Alternative to steps 2-3: 2-Methylcitrate <=> (Z)-But-2-ene-1,2,3-tricarboxylate. 2-Methylcitrate <=> (Z)-But-2-ene-1,2,3-tricarboxylate + H2O (R04424, EC 4.2.1.79). Catalysed by 2-methylcitrate dehydratase: D174_03915.
(4) (Z)-But-2-ene-1,2,3-tricarboxylate <=> (2S,3R)-3-Hydroxybutane-1,2,3-tricarboxylate. (2S,3R)-3-Hydroxybutane-1,2,3-tricarboxylate <=> (Z)-But-2-ene-1,2,3-tricarboxylate + H2O (R04425, EC 4.2.1.99). Catalysed by aconitate hydratase A / 2-methylisocitrate dehydratase: acnA (D174_13435).
(5) (2S,3R)-3-Hydroxybutane-1,2,3-tricarboxylate <=> Succinate. (2S,3R)-3-Hydroxybutane-1,2,3-tricarboxylate <=> Pyruvate + Succinate (R00409, EC 4.1.3.30). Catalysed by isocitrate/methylisocitrate lyase: D174_05300, D174_16105; methylisocitrate lyase: D174_03920.
(6) Succinate <=> Fumarate. Quinone + Succinate <=> Hydroquinone + Fumarate (R02164, EC 1.3.5.1). Catalysed by succinate dehydrogenase flavoprotein subunit: sdhA (D174_03110), D174_07950; succinate dehydrogenase iron-sulfur subunit: D174_03105, D174_07945; succinate dehydrogenase cytochrome b subunit: D174_26245; succinate dehydrogenase membrane anchor subunit: D174_07955.
(7) Fumarate <=> (S)-Malate. (S)-Malate <=> Fumarate + H2O (R01082, EC 4.2.1.2). Catalysed by fumarate hydratase, class II: aspA (D174_21455).
(8) (S)-Malate <=> Oxaloacetate. (S)-Malate + NAD+ <=> Oxaloacetate + NADH + H+ (R00342, EC 1.1.1.37). Catalysed by malate dehydrogenase: D174_15655. Alternatively: (S)-Malate + Quinone <=> Oxaloacetate + Hydroquinone (R00361, EC 1.1.5.4). Catalysed by malate dehydrogenase (quinone): D174_11390, D174_17650.

Reaction sequence 3:
(1) L-Aspartate <=> 4-Phospho-L-aspartate. ATP + L-Aspartate <=> ADP + 4-Phospho-L-aspartate (R00480, EC 2.7.2.4). Catalysed by aspartate kinase: D174_25605.
(2) 4-Phospho-L-aspartate <=> L-Aspartate 4-semialdehyde. L-Aspartate 4-semialdehyde + Orthophosphate + NADP+ <=> 4-Phospho-L-aspartate + NADPH + H+ (R02291, EC 1.2.1.11). Catalysed by aspartate-semialdehyde dehydrogenase: D174_25600.
(3) L-Aspartate 4-semialdehyde <=> L-2,4-Diaminobutanoate. L-Glutamate + L-Aspartate 4-semialdehyde <=> 2-Oxoglutarate + L-2,4-Diaminobutanoate (R06977, EC 2.6.1.76). Catalysed by diaminobutyrate-2-oxoglutarate transaminase: D174_14280.
(4) L-2,4-Diaminobutanoate <=> N(gamma)-Acetyldiaminobutyrate. L-2,4-Diaminobutanoate + Acetyl-CoA <=> N(gamma)-Acetyldiaminobutyrate + CoA (R06978, EC 2.3.1.178). Catalysed by L-2,4-diaminobutyric acid acetyltransferase: D174_14275.
(5) N(gamma)-Acetyldiaminobutyrate <=> Ectoine. N(gamma)-Acetyldiaminobutyrate <=> H2O + Ectoine (R06979, EC 4.2.1.108). Catalysed by L-ectoine synthase: ectC (D174_14285).

Reaction sequence 4:
(1) Sulfate <=> Adenylyl sulfate. ATP + Sulfate <=> Diphosphate + Adenylyl sulfate (R00529, EC 2.7.7.4). Catalysed by bifunctional enzyme CysN/CysC: D174_03850, D174_20365; sulfate adenylyltransferase subunit 2: D174_03855, D174_20370.
(2) Adenylyl sulfate <=> 3'-Phosphoadenylyl sulfate. ATP + Adenylyl sulfate <=> ADP + 3'-Phosphoadenylyl sulfate (R00509, EC 2.7.1.25). Catalysed by bifunctional enzyme CysN/CysC: D174_03850, D174_20365.
(3) 3'-Phosphoadenylyl sulfate <=> Sulfite. Thioredoxin + 3'-Phosphoadenylyl sulfate <=> Thioredoxin disulfide + Sulfite + Adenosine 3',5'-bisphosphate (R02021, EC 1.8.4.8). Catalysed by phosphoadenosine phosphosulfate reductase: D174_18835.
(4) Sulfite <=> Hydrogen sulfide. Hydrogen sulfide + 3 NADP+ + 3 H2O <=> Sulfite + 3 NADPH + 3 H+ (R00858, EC 1.8.1.2). Catalysed by sulfite reductase (NADPH) flavoprotein alpha-component: D174_10200, D174_11025, D174_14020. Alternatively: Hydrogen sulfide + 6 Oxidized ferredoxin + 3 H2O <=> Sulfite + 6 Reduced ferredoxin + 6 H+ (R00859, EC 1.8.7.1). Catalysed by sulfite reductase (ferredoxin): D174_18830.

Reaction sequence 5:
(1) Acetyl-CoA <=> Acetyl phosphate. Acetyl-CoA + Orthophosphate <=> CoA + Acetyl phosphate (R00230, EC 2.3.1.8). Catalysed by phosphate acetyltransferase: D174_04760.
(2) Acetyl phosphate <=> Acetate. ATP + Acetate <=> ADP + Acetyl phosphate (R00315, EC 2.7.2.1). Catalysed by acetate kinase: D174_04765.

Reaction sequence 6 (genes listed for only part of it):
(1) Acetyl-CoA <=> Pyruvate. 2 Reduced ferredoxin + Acetyl-CoA + CO2 + 2 H+ <=> 2 Oxidized ferredoxin + Pyruvate + CoA (R01196, EC 1.2.7.11). Catalysed by 2-oxoglutarate/2-oxoacid ferredoxin oxidoreductase subunit alpha: D174_19255; 2-oxoglutarate/2-oxoacid ferredoxin oxidoreductase subunit beta: D174_19250.
(2) Pyruvate <=> Phosphoenolpyruvate. Reaction R00199 or R00206. No gene is listed for this step.
(3) Phosphoenolpyruvate <=> Oxaloacetate. Orthophosphate + Oxaloacetate <=> H2O + Phosphoenolpyruvate + CO2 (R00345, EC 4.1.1.31). Catalysed by phosphoenolpyruvate carboxylase: D174_13220.
Alternative to steps 2-3: Pyruvate <=> Oxaloacetate. ATP + Pyruvate + HCO3- <=> ADP + Orthophosphate + Oxaloacetate (R00344, EC 6.4.1.1). Catalysed by pyruvate carboxylase: D174_03930, D174_10880.
(4) Oxaloacetate <=> (S)-Malate. Reaction R00342 (D174_15655), as in step 8 of reaction sequence 2.
(5) (S)-Malate <=> Fumarate. Reaction R01082 (aspA), as in step 7 of reaction sequence 2.
(6) Fumarate <=> Succinate. Reaction R02164 (sdhA, D174_07950, D174_03105, D174_07945, D174_26245, D174_07955), as in step 6 of reaction sequence 2.
(7) Succinate <=> Succinyl-CoA. ATP + Succinate + CoA <=> ADP + Orthophosphate + Succinyl-CoA (R00405, EC 6.2.1.5). Catalysed by succinyl-CoA synthetase alpha subunit: D174_22520; succinyl-CoA synthetase beta subunit: D174_22525.
(8) Succinyl-CoA <=> 2-Oxoglutarate. 2 Reduced ferredoxin + Succinyl-CoA + CO2 + 2 H+ <=> 2 Oxidized ferredoxin + 2-Oxoglutarate + CoA (R01197, EC 1.2.7.11, 1.2.7.3). Catalysed by 2-oxoglutarate/2-oxoacid ferredoxin oxidoreductase subunit alpha: D174_19255; 2-oxoglutarate/2-oxoacid ferredoxin oxidoreductase subunit beta: D174_19250.
(9) 2-Oxoglutarate <=> Isocitrate. Isocitrate + NADP+ <=> 2-Oxoglutarate + CO2 + NADPH + H+ (R00267, EC 1.1.1.42). Catalysed by isocitrate dehydrogenase: D174_07855.
(10) Isocitrate <=> cis-Aconitate. Isocitrate <=> cis-Aconitate + H2O (R01900, EC 4.2.1.3). Catalysed by aconitate hydratase A / 2-methylisocitrate dehydratase: acnA.
(11) cis-Aconitate <=> Citrate. Citrate <=> cis-Aconitate + H2O (R01325, EC 4.2.1.3). Catalysed by aconitate hydratase A / 2-methylisocitrate dehydratase: acnA.
(12) Citrate <=> (3S)-Citryl-CoA. Reaction R01322. No gene is listed for this step.
(13) (3S)-Citryl-CoA <=> Oxaloacetate + Acetyl-CoA. Reaction R00354. No gene is listed for this step.

Reaction sequence 7 (genes listed for only part of it):
(1) CO2 + D-Ribulose 1,5-bisphosphate <=> 3-Phospho-D-glycerate. Reaction R00024. No gene is listed for this step.
(2) 3-Phospho-D-glycerate <=> 3-Phospho-D-glyceroyl phosphate. ATP + 3-Phospho-D-glycerate <=> ADP + 3-Phospho-D-glyceroyl phosphate (R01512, EC 2.7.2.3). Catalysed by phosphoglycerate kinase: pgk (D174_13205).
(3) 3-Phospho-D-glyceroyl phosphate <=> D-Glyceraldehyde 3-phosphate. D-Glyceraldehyde 3-phosphate + Orthophosphate + NAD+ <=> 3-Phospho-D-glyceroyl phosphate + NADH + H+ (R01061, EC 1.2.1.12). Catalysed by glyceraldehyde 3-phosphate dehydrogenase (phosphorylating): D174_13200.
(4) D-Glyceraldehyde 3-phosphate <=> Glycerone phosphate (R01015, EC 5.3.1.1). Catalysed by triosephosphate isomerase (TIM): D174_13210.
(5) D-Glyceraldehyde 3-phosphate + Glycerone phosphate <=> D-Fructose 1,6-bisphosphate. D-Fructose 1,6-bisphosphate <=> Glycerone phosphate + D-Glyceraldehyde 3-phosphate (R01068, EC 4.1.2.13). Catalysed by fructose-bisphosphate aldolase, class II: D174_04570.
(6) D-Fructose 1,6-bisphosphate <=> D-Fructose 6-phosphate. D-Fructose 1,6-bisphosphate + H2O <=> D-Fructose 6-phosphate + Orthophosphate (R00762, EC 3.1.3.11). Catalysed by fructose-1,6-bisphosphatase II: D174_21450.
(7) D-Fructose 6-phosphate + D-Glyceraldehyde 3-phosphate <=> D-Erythrose 4-phosphate + D-Xylulose 5-phosphate. Reaction R01067 (D174_03515, D174_03520, D174_13265), as in step 8 of reaction sequence 1.
(8) D-Erythrose 4-phosphate + Glycerone phosphate <=> Sedoheptulose 1,7-bisphosphate. Sedoheptulose 1,7-bisphosphate <=> Glycerone phosphate + D-Erythrose 4-phosphate (R01829, EC 4.1.2.13). Catalysed by fructose-bisphosphate aldolase, class II: D174_04570.
(9) From the product of step 7: D-Erythrose 4-phosphate + D-Fructose 6-phosphate <=> Sedoheptulose 7-phosphate + D-Glyceraldehyde 3-phosphate. Reaction R08575 (D174_13260), as in step 7 of reaction sequence 1.
(10) From the product of step 8: Sedoheptulose 1,7-bisphosphate <=> Sedoheptulose 7-phosphate. Reaction R01845. No gene is listed for this step.
(11) Sedoheptulose 7-phosphate + D-Glyceraldehyde 3-phosphate <=> D-Ribose 5-phosphate + D-Xylulose 5-phosphate. Reaction R01641 (D174_03515, D174_03520, D174_13265), as in step 6 of reaction sequence 1.
(12) D-Ribose 5-phosphate <=> D-Ribulose 5-phosphate. Reaction R01056 (D174_03545, D174_19515), as in step 5 of reaction sequence 1.
(13) From the product of step 11: D-Xylulose 5-phosphate <=> D-Ribulose 5-phosphate. Reaction R01529 (D174_13030), as in step 4 of reaction sequence 1.
(14) D-Ribulose 5-phosphate <=> D-Ribulose 1,5-bisphosphate. Reaction R01523. No gene is listed for this step.

Reaction sequence 8:
(1) 5-Amino-6-(1-D-ribitylamino)uracil <=> 5-Amino-5-(4-hydroxybenzyl)-6-(D-ribitylimino)-5,6-dihydrouracil. 5-Amino-6-(1-D-ribitylamino)uracil + L-Tyrosine + S-Adenosyl-L-methionine <=> 5-Amino-5-(4-hydroxybenzyl)-6-(D-ribitylimino)-5,6-dihydrouracil + Iminoglycine + L-Methionine + 5'-Deoxyadenosine (R12161, EC 2.5.1.147). Catalysed by FO synthase: fbiC (D174_20945).
(2) 5-Amino-5-(4-hydroxybenzyl)-6-(D-ribitylimino)-5,6-dihydrouracil <=> 7,8-Didemethyl-8-hydroxy-5-deazariboflavin. 5-Amino-5-(4-hydroxybenzyl)-6-(D-ribitylimino)-5,6-dihydrouracil + S-Adenosyl-L-methionine <=> 7,8-Didemethyl-8-hydroxy-5-deazariboflavin + Ammonia + L-Methionine + 5'-Deoxyadenosine (R12162, EC 4.3.1.32). Catalysed by FO synthase: fbiC.
(3) New starting compound: (2S)-2-Phospholactate <=> (2S)-Lactyl-2-diphospho-5'-guanosine. (2S)-2-Phospholactate + GTP <=> (2S)-Lactyl-2-diphospho-5'-guanosine + Diphosphate (R09397, EC 2.7.7.68). Catalysed by 2-phospho-L-lactate/phosphoenolpyruvate guanylyltransferase: D174_10725.
(4) (2S)-Lactyl-2-diphospho-5'-guanosine + 7,8-Didemethyl-8-hydroxy-5-deazariboflavin <=> Coenzyme F420-0. 7,8-Didemethyl-8-hydroxy-5-deazariboflavin + (2S)-Lactyl-2-diphospho-5'-guanosine <=> Coenzyme F420-0 + GMP (R09398, EC 2.7.8.28). Catalysed by LPPG:FO 2-phospho-L-lactate transferase: D174_08425.
(5) Coenzyme F420-0 <=> Coenzyme F420-1. Coenzyme F420-0 + GTP + L-Glutamate <=> Coenzyme F420-1 + GDP + Orthophosphate (R09399, EC 6.3.2.31). Catalysed by dehydro coenzyme F420 reductase / coenzyme F420-0:L-glutamate ligase / coenzyme F420-1:gamma-L-glutamate ligase: D174_08420.
(6) Coenzyme F420-1 <=> Coenzyme F420. Coenzyme F420-1 + GTP + L-Glutamate <=> Coenzyme F420 + GDP + Orthophosphate (R09400, EC 6.3.2.34). Catalysed by dehydro coenzyme F420 reductase / coenzyme F420-0:L-glutamate ligase / coenzyme F420-1:gamma-L-glutamate ligase: D174_08420.

Reaction sequence 9 (genes listed for only part of it):
(1) trans-Cinnamate <=> cis-3-(3-Carboxyethenyl)-3,5-cyclohexadiene-1,2-diol. trans-Cinnamate + Oxygen + NADH + H+ <=> cis-3-(3-Carboxyethenyl)-3,5-cyclohexadiene-1,2-diol + NAD+ (R06783, EC 1.14.12.19). Catalysed by 3-phenylpropionate/trans-cinnamate dioxygenase ferredoxin reductase component: D174_06780, D174_15650; 3-phenylpropionate/trans-cinnamate dioxygenase ferredoxin component: D174_06790, D174_16950.
(2) cis-3-(3-Carboxyethenyl)-3,5-cyclohexadiene-1,2-diol <=> trans-2,3-Dihydroxycinnamate. Reaction R06785. No gene is listed for this step.
(3) From the substrate of step 1: trans-Cinnamate => trans-3-Hydroxycinnamate. Reaction R06781. No gene is listed for this step.
(4) trans-3-Hydroxycinnamate <=> trans-2,3-Dihydroxycinnamate. trans-3-Hydroxycinnamate + Oxygen + NADH + H+ <=> trans-2,3-Dihydroxycinnamate + H2O + NAD+ (R06787, EC 1.14.13.127). Catalysed by 3-(3-hydroxy-phenyl)propionate hydroxylase: D174_02465.
(5) trans-2,3-Dihydroxycinnamate <=> 2-Hydroxy-6-ketononatrienedioate. Reaction R06788. No gene is listed for this step.
(6) 2-Hydroxy-6-ketononatrienedioate <=> 2-Hydroxy-2,4-pentadienoate. Reaction R06789. No gene is listed for this step.
(7) 2-Hydroxy-2,4-pentadienoate <=> 4-Hydroxy-2-oxopentanoate. 2-Hydroxy-2,4-pentadienoate + H2O <=> 4-Hydroxy-2-oxopentanoate (R02601, EC 4.2.1.80). Catalysed by 2-keto-4-pentenoate hydratase: D174_16940, D174_24275.
(8) 4-Hydroxy-2-oxopentanoate <=> Acetaldehyde. Acetaldehyde + Pyruvate <=> 4-Hydroxy-2-oxopentanoate (R00750, EC 4.1.3.39). Catalysed by 4-hydroxy 2-oxovalerate aldolase: D174_16930, D174_24265.
(9) Acetaldehyde <=> Acetyl-CoA. Acetaldehyde + CoA + NAD+ <=> Acetyl-CoA + NADH + H+ (R00228, EC 1.2.1.10). Catalysed by acetaldehyde dehydrogenase: D174_24270.

Reaction sequence 10 (genes listed for only part of it):
(1) D-Gluconic acid <=> 2-Dehydro-3-deoxy-D-gluconate. Reaction R01538. No gene is listed for this step.
(2) 2-Dehydro-3-deoxy-D-gluconate <=> 2-Dehydro-3-deoxy-6-phospho-D-gluconate. ATP + 2-Dehydro-3-deoxy-D-gluconate <=> ADP + 2-Dehydro-3-deoxy-6-phospho-D-gluconate (R01541, EC 2.7.1.45). Catalysed by 2-dehydro-3-deoxygluconokinase: D174_18565.
(3) 2-Dehydro-3-deoxy-6-phospho-D-gluconate <=> D-Glyceraldehyde 3-phosphate + Pyruvate (R05605, EC 4.1.2.14). Catalysed by 2-dehydro-3-deoxyphosphogluconate aldolase / (4S)-4-hydroxy-2-oxoglutarate aldolase: D174_18560.
(4) D-Glyceraldehyde 3-phosphate <=> 3-Phospho-D-glyceroyl phosphate. Reaction R01061 (D174_13200), as in step 3 of reaction sequence 7.
(5) 3-Phospho-D-glyceroyl phosphate <=> 3-Phospho-D-glycerate. Reaction R01512 (pgk), as in step 2 of reaction sequence 7.

Further reactions:
Acetyl-CoA <=> Malonyl-CoA. ATP + Acetyl-CoA + HCO3- <=> ADP + Orthophosphate + Malonyl-CoA (R00742, EC 6.4.1.2). Catalysed by acetyl-CoA carboxylase biotin carboxyl carrier protein: D174_08620; acetyl-CoA/propionyl-CoA/long-chain acyl-CoA carboxylase, biotin carboxylase, biotin carboxyl carrier protein: D174_08230; acetyl-CoA/propionyl-CoA carboxylase carboxyl transferase subunit: D174_18315.
3-Hydroxypropionyl-CoA <=> Propenoyl-CoA. 3-Hydroxypropionyl-CoA <=> Propenoyl-CoA + H2O (R03045, EC 4.2.1.116, 4.2.1.17). Catalysed by enoyl-CoA hydratase: D174_10420, D174_13415, D174_19695, D174_21610; 3-hydroxyacyl-CoA dehydrogenase / enoyl-CoA hydratase / 3-hydroxybutyryl-CoA epimerase: D174_23300; 3-hydroxypropionyl-coenzyme A dehydratase: D174_05105.
Propenoyl-CoA <=> Propanoyl-CoA. Propanoyl-CoA + NADP+ <=> Propenoyl-CoA + NADPH + H+ (R00919, EC 1.3.1.-). Catalysed by acrylyl-CoA reductase (NADPH): D174_04075.
Propanoyl-CoA <=> (S)-Methylmalonyl-CoA. ATP + Propanoyl-CoA + HCO3- <=> ADP + Orthophosphate + (S)-Methylmalonyl-CoA (R01859, EC 6.4.1.3). Catalysed by acetyl-CoA/propionyl-CoA/long-chain acyl-CoA carboxylase, biotin carboxylase, biotin carboxyl carrier protein: D174_08230; acetyl-CoA/propionyl-CoA carboxylase carboxyl transferase subunit: D174_18315; propionyl-CoA/long-chain acyl-CoA carboxylase carboxyl transferase subunit: D174_08265; acyl-CoA carboxylase epsilon subunit: D174_08260.
(S)-Methylmalonyl-CoA <=> (R)-Methylmalonyl-CoA. (R)-Methylmalonyl-CoA <=> (S)-Methylmalonyl-CoA (R02765, EC 5.1.99.1). Catalysed by methylmalonyl-CoA/ethylmalonyl-CoA epimerase: D174_20095.
(R)-Methylmalonyl-CoA <=> Succinyl-CoA (R00833, EC 5.4.99.2). Catalysed by methylmalonyl-CoA mutase: D174_13520, D174_13525.
2-Methylfumaryl-CoA <=> 3-Methylfumaryl-CoA (R09283, EC 5.4.1.3). Catalysed by 2-methylfumaryl-CoA isomerase: D174_11125.
Crotonoyl-CoA <=> (S)-3-Hydroxybutanoyl-CoA. (S)-3-Hydroxybutanoyl-CoA <=> Crotonoyl-CoA + H2O (R03026, EC 4.2.1.17). Catalysed by enoyl-CoA hydratase: D174_10420, D174_13415, D174_19695, D174_21610; 3-hydroxyacyl-CoA dehydrogenase / enoyl-CoA hydratase / 3-hydroxybutyryl-CoA epimerase: D174_23300.
(S)-3-Hydroxybutanoyl-CoA <=> Acetoacetyl-CoA. (S)-3-Hydroxybutanoyl-CoA + NAD+ <=> Acetoacetyl-CoA + NADH + H+ (R01975, EC 1.1.1.35). Catalysed by 3-hydroxyacyl-CoA dehydrogenase / enoyl-CoA hydratase / 3-hydroxybutyryl-CoA epimerase: D174_23300.
Acetoacetyl-CoA <=> Acetyl-CoA. 2 Acetyl-CoA <=> CoA + Acetoacetyl-CoA (R00238, EC 2.3.1.16, 2.3.1.9). Catalysed by acetyl-CoA C-acetyltransferase: D174_03025, D174_08785, D174_10115, D174_15660, D174_16345, D174_16485, D174_16495, D174_20090, D174_21585, D174_22505, D174_22890, D174_23305, D174_24185, D174_24510, D174_24600; acetyl-CoA acyltransferase: D174_16345, D174_24510, D174_24600, D174_12700, D174_19895, D174_21220, D174_21665.
2-Hydroxymuconate semialdehyde <=> 2-Hydroxy-2,4-pentadienoate. 2-Hydroxy-2,4-pentadienoate + Formate <=> 2-Hydroxymuconate semialdehyde + H2O (R02604, EC 3.7.1.9). Catalysed by 2-hydroxymuconate-semialdehyde hydrolase: D174_16970.
2-Hydroxy-5-methyl-cis,cis-muconic semialdehyde <=> 2-Hydroxy-cis-hex-2,4-dienoate. 2-Hydroxy-5-methyl-cis,cis-muconic semialdehyde + H2O <=> Formate + 2-Hydroxy-cis-hex-2,4-dienoate (R05865, EC 3.7.1.9). Catalysed by 2-hydroxymuconate-semialdehyde hydrolase: D174_16970.
(2S)-Ethylmalonyl-CoA <=> (2R)-Ethylmalonyl-CoA (R09979, EC 5.1.99.1). Catalysed by methylmalonyl-CoA/ethylmalonyl-CoA epimerase: D174_20095.
Oxaloacetate + Acetyl-CoA <=> Citrate. Citrate + CoA <=> Acetyl-CoA + H2O + Oxaloacetate (R00351, EC 2.3.3.1, 2.3.3.5). Catalysed by citrate synthase: D174_23070, D174_23090; 2-methylcitrate synthase: D174_03925.
Isocitrate <=> Oxalosuccinate. Isocitrate + NADP+ <=> Oxalosuccinate + NADPH + H+ (R01899, EC 1.1.1.42). Catalysed by isocitrate dehydrogenase: D174_07855.
Oxalosuccinate <=> 2-Oxoglutarate. Oxalosuccinate <=> 2-Oxoglutarate + CO2 (R00268, EC 1.1.1.42). Catalysed by isocitrate dehydrogenase: D174_07855.
2-Oxoglutarate <=> L-Glutamate. L-Glutamate + NADP+ + H2O <=> 2-Oxoglutarate + Ammonia + NADPH + H+ (R00248, EC 1.4.1.13, 1.4.1.4). Catalysed by glutamate dehydrogenase (NADP+): D174_22180; glutamate synthase (NADPH) large chain: D174_00675, D174_10195, D174_17635; glutamate synthase (NADPH) small chain: gltD (D174_00670), gltD (D174_17630).
5-Aminopentanoate <=> 5-Oxopentanoate. 5-Aminopentanoate + 2-Oxoglutarate <=> 5-Oxopentanoate + L-Glutamate (R02274, EC 2.6.1.48). Catalysed by 4-aminobutyrate aminotransferase / (S)-3-amino-2-methylpropionate transaminase / 5-aminovalerate transaminase: D174_12545.
5-Oxopentanoate <=> Glutarate. 5-Oxopentanoate + NAD+ + H2O <=> Glutarate + NADH + H+ (R02401, EC 1.2.1.20). Catalysed by succinate-semialdehyde dehydrogenase / glutarate-semialdehyde dehydrogenase: D174_16720, D174_16770, D174_21760, D174_22550.
L-2-Aminoadipate 6-semialdehyde <=> L-2-Aminoadipate (R13037). Catalysed by L-aminoadipate-semialdehyde dehydrogenase: D174_08130.
Glycine <=> L-Serine. 5,10-Methylenetetrahydrofolate + Glycine + H2O <=> Tetrahydrofolate + L-Serine (R00945, EC 2.1.2.1). Catalysed by glycine hydroxymethyltransferase: D174_21480.
D-Glycerate <=> 2-Phospho-D-glycerate. D-Glycerate + ATP <=> 2-Phospho-D-glycerate + ADP (R08572, EC 2.7.1.165). Catalysed by glycerate 2-kinase: D174_11515, D174_12800, D174_18005.
2-Phospho-D-glycerate <=> Phosphoenolpyruvate. 2-Phospho-D-glycerate <=> Phosphoenolpyruvate + H2O (R00658, EC 4.2.1.11). Catalysed by enolase 1/2/3: D174_21975.
4-Methylbenzyl alcohol <=> p-Tolualdehyde. 4-Methylbenzyl alcohol + NAD+ <=> p-Tolualdehyde + NADH + H+ (R05282, EC 1.1.1.90). Catalysed by aryl-alcohol dehydrogenase: D174_09375, D174_13870.
2-Methylbenzyl alcohol <=> 2-Methylbenzaldehyde. 2-Methylbenzyl alcohol + NAD+ <=> 2-Methylbenzaldehyde + NADH + H+ (R05348, EC 1.1.1.90). Catalysed by aryl-alcohol dehydrogenase: D174_09375, D174_13870.
3-Methylbenzyl alcohol <=> 3-Methylbenzaldehyde. 3-Methylbenzyl alcohol + NAD+ <=> 3-Methylbenzaldehyde + NADH + H+ (R05347, EC 1.1.1.90). Catalysed by aryl-alcohol dehydrogenase: D174_09375, D174_13870.
2-(1,2-Epoxy-1,2-dihydrophenyl)acetyl-CoA <=> 2-Oxepin-2(3H)-ylideneacetyl-CoA (R09837, EC 5.3.3.18). Catalysed by 2-(1,2-epoxy-1,2-dihydrophenyl)acetyl-CoA isomerase: D174_16450, D174_16520, D174_18160.
3-Oxo-5,6-dehydrosuberyl-CoA <=> 5-Carboxy-2-pentenoyl-CoA. 3-Oxo-5,6-dehydrosuberyl-CoA + CoA <=> 5-Carboxy-2-pentenoyl-CoA + Acetyl-CoA (R09839, EC 2.3.1.223). Catalysed by 2-(1,2-epoxy-1,2-dihydrophenyl)acetyl-CoA isomerase: D174_16450, D174_16520, D174_18160.
5-Carboxy-2-pentenoyl-CoA <=> (3S)-3-Hydroxyadipyl-CoA. 5-Carboxy-2-pentenoyl-CoA + H2O <=> (3S)-3-Hydroxyadipyl-CoA (R06942, EC 4.2.1.17). Catalysed by enoyl-CoA hydratase: D174_10420, D174_13415, D174_19695, D174_21610; 3-hydroxyacyl-CoA dehydrogenase / enoyl-CoA hydratase / 3-hydroxybutyryl-CoA epimerase: D174_23300.
(3S)-3-Hydroxyadipyl-CoA <=> 3-Oxoadipyl-CoA. (3S)-3-Hydroxyadipyl-CoA + NAD+ <=> 3-Oxoadipyl-CoA + NADH + H+ (R06941, EC 1.1.1.157, 1.1.1.35). Catalysed by 3-hydroxybutyryl-CoA dehydrogenase: D174_05305; 3-hydroxyacyl-CoA dehydrogenase / enoyl-CoA hydratase / 3-hydroxybutyryl-CoA epimerase: D174_23300.
3-Oxoadipyl-CoA <=> Succinyl-CoA. Succinyl-CoA + Acetyl-CoA <=> CoA + 3-Oxoadipyl-CoA (R00829, EC 2.3.1.16). Catalysed by acetyl-CoA acyltransferase: D174_16345, D174_24510, D174_24600, D174_12700, D174_19895, D174_21220, D174_21665.
5,10-Methylenetetrahydromethanopterin <=> 5-Methyl-5,6,7,8-tetrahydromethanopterin. 5,10-Methylenetetrahydromethanopterin + Reduced coenzyme F420 <=> 5-Methyl-5,6,7,8-tetrahydromethanopterin + Coenzyme F420 (R04464, EC 1.5.98.2). Catalysed by 5,10-methylenetetrahydromethanopterin reductase: D174_03035.
Acetate <=> Acetyl-CoA. ATP + Acetate + CoA <=> AMP + Diphosphate + Acetyl-CoA (R00235, EC 6.2.1.1). Catalysed by acetyl-CoA synthetase: D174_23005, D174_25305.

Name of this pathway: Microbial metabolism in diverse environments - Mycolicibacterium neoaurum VKM Ac-1815D
KEGG pathway mne01120
Class: Pathway map
